One subsystem of AGORA2 Streptococcus agalactiae LMG 15085, a genome-scale metabolic model of Streptococcus agalactiae LMG 15085, version 2.01: 10 reactions and 11 genes.

- 2-Dehydropantoate <=> 3-methyl-2-oxobutanoate + formaldehyde in the cytosol. 2 dehydropantoate formaldehyde lyase 3 methyl 2 oxobutanoate forming, encoded by SAG0084_RS117995. MetaNetX MNXR7147.
- apoprotein + CoA => acyl carrier protein + H+ + adenosine 3,5-bismonophosphate(4-) in the cytosol. acyl-carrier protein synthase (EC 2.7.8.7), encoded by SAG0084_RS113115 or (SAG0084_RS113040 or WP_000448265.1). MetaNetX MNXR81542.
- 2-Dehydropantoate + H+ + NADPH => NADP+ + (R)-Pantoate in the cytosol. 2-dehydropantoate 2-reductase (EC 1.1.1.169), encoded by 1154819.3.828.peg.
- ATP + (R)-Pantothenate => D-4-Phosphopantothenate + ADP + H+ in the cytosol. Pantothenate Kinase (EC 2.7.1.33), encoded by 1154819.3.1716_7.peg. Rhea 16376; KEGG R03018; MetaNetX MNXR103050.
- D-4-Phosphopantothenate + ATP + L-cysteine => N-((R)-4-Phosphopantothenoyl)-L-cysteine + AMP + H+ + Diphosphate in the cytosol. Phosphopantothenate-Cysteine Ligase (EC 6.3.2.-, 6.3.2.5), encoded by SAG0084_RS111115. Rhea 25159; KEGG R04230; MetaNetX MNXR103120.
- N-((R)-4-Phosphopantothenoyl)-L-cysteine + H+ => CO2 + Pantetheine 4-phosphate in the cytosol. Phosphopantothenoylcysteine Decarboxylase (EC 4.1.1.36), encoded by 1154819.3.1838.peg. Rhea 16796; KEGG R03269; MetaNetX MNXR103098.
- ATP + H+ + Pantetheine 4-phosphate => Dephospho-CoA + Diphosphate in the cytosol. Phosphopantetheine Adenylyltransferase (Ec 2.7.7.3), encoded by 1154819.3.576_15.peg. MetaNetX MNXR4514.
- ATP + Dephospho-CoA => ADP + CoA + H+ in the cytosol. Dephospho Coenzyme A Kinase (EC 2.7.1.24), encoded by 1154819.3.442_12.peg. Rhea 18248; KEGG R00130; MetaNetX MNXR97762.
- ATP + pantetheine <=> ADP + H+ + Pantetheine 4-phosphate in the cytosol. ATP:Pantothenate 4-Phosphotransferase (EC 2.7.1.33), encoded by 1154819.3.1716_7.peg. MetaNetX MNXR5843.
- D-4-Phosphopantothenate + CTP + L-cysteine => N-((R)-4-Phosphopantothenoyl)-L-cysteine + CMP + H+ + Diphosphate in the cytosol. (R)-4-Phosphopantothenate:L-Cysteine Ligase Ec:6.3.2.5, encoded by 1154819.3.1837.peg. MetaNetX MNXR4400.

Subsystem: CoA synthesis